One subsystem of AGORA2 Escherichia coli W26, a genome-scale metabolic model of Escherichia coli W26, version 2.01: 183 reactions and 28 genes (part 2 of 2).

- CTP + proton + 1,2-dianteisoheptadecanoyl-sn-glycerol 3-phosphate (14-methyl-hexadecanoyl, anteiso-C17) -> CDP-1,2-dianteisoheptadecanoylglycerol (14-methyl-hexadecanoyl, anteiso-C17) + Diphosphate in the cytosol. anteisoheptadecanoyl-phosphatidate cytidylyltransferase (EC 2.7.7.41), encoded by ECW26_RS03375 or ECW26_RS20870.
- CDP-1,2-dianteisoheptadecanoylglycerol (14-methyl-hexadecanoyl, anteiso-C17) + Glycerol 3-phosphate -> CMP + proton + Phosphatidylglycerophosphate (14-methyl-hexadecanoyl, anteiso-C17) in the cytosol. anteisoheptadecanoyl-CDPdiacylglycerolsn-glycerol-3-phosphate 3-phosphatidyltransferase (EC 2.7.8.5), encoded by ECW26_RS01145 or ECW26_RS0124665.
- Water + Phosphatidylglycerophosphate (14-methyl-hexadecanoyl, anteiso-C17) -> Phosphatidylglycerol (14-methyl-hexadecanoyl, anteiso-C17) + hydrogenphosphate in the cytosol. anteisoheptadecanoyl-Phosphatidylglycerophosphate phosphohydrolase (EC 3.1.3.27), encoded by ECW26_RS0123645 or ECW26_RS04015.
- CDP-1,2-dianteisoheptadecanoylglycerol (14-methyl-hexadecanoyl, anteiso-C17) + L-serine -> CMP + proton + Phosphatidylserine (14-methyl-hexadecanoyl, anteiso-C17) in the cytosol. anteisoheptadecanoyl-CDPdiacylglycerol-serine O-phosphatidyltransferase (EC 2.7.8.8), encoded by ECW26_RS12255.
- proton + Phosphatidylserine (14-methyl-hexadecanoyl, anteiso-C17) -> Carbon dioxide + Phosphatidylethanolamine (14-methyl-hexadecanoyl, anteiso-C17) in the cytosol. anteisoheptadecanoyl-phosphatidylserine decarboxylase (EC 4.1.1.65), encoded by ECW26_RS19165.
- Glycerol 3-phosphate + proton + fa1coa,Iso-C14:0 CoA Isotetradecanoyl-CoA -> 1-isotetradecanoyl-sn-glycerol 3-phosphate (12-methyl-tridecanoyl, iso-C14) + Coenzyme A in the cytosol. isotetradecanoyl-glycerol-3-phosphate O-acyltransferase (EC 2.3.1.15), encoded by ECW26_RS18615 or (ECW26_RS04770 and ECW26_RS0122200).
- 1-isotetradecanoyl-sn-glycerol 3-phosphate (12-methyl-tridecanoyl, iso-C14) + fa1coa,Iso-C14:0 CoA Isotetradecanoyl-CoA -> Coenzyme A + proton + 1,2-diisotetradecanoyl-sn-glycerol 3-phosphate (12-methyl-tridecanoyl, iso-C14) in the cytosol. isotetradecanoyl-1-acylglycerol-3-phosphate O-acyltransferase (EC 2.3.1.51), encoded by ECW26_RS14155.
- CTP + proton + 1,2-diisotetradecanoyl-sn-glycerol 3-phosphate (12-methyl-tridecanoyl, iso-C14) -> CDP-1,2-diisotetradecanoylglycerol (12-methyl-tridecanoyl, iso-C14) + Diphosphate in the cytosol. isotetradecanoyl-phosphatidate cytidylyltransferase (EC 2.7.7.41), encoded by ECW26_RS03375 or ECW26_RS20870.
- CDP-1,2-diisotetradecanoylglycerol (12-methyl-tridecanoyl, iso-C14) + Glycerol 3-phosphate -> CMP + proton + Phosphatidylglycerophosphate (12-methyltridecanoyl, iso-C14) in the cytosol. isotetradecanoyl-CDPdiacylglycerolsn-glycerol-3-phosphate 3-phosphatidyltransferase (EC 2.7.8.5), encoded by ECW26_RS01145 or ECW26_RS0124665.
- Water + Phosphatidylglycerophosphate (12-methyltridecanoyl, iso-C14) -> Phosphatidylglycerol (12-methyltridecanoyl, iso-C14) + hydrogenphosphate in the cytosol. isotetradecanoyl-Phosphatidylglycerophosphate phosphohydrolase (EC 3.1.3.27), encoded by ECW26_RS0123645 or ECW26_RS04015.
- CDP-1,2-diisotetradecanoylglycerol (12-methyl-tridecanoyl, iso-C14) + L-serine -> CMP + proton + Phosphatidylserine (12-methyl-tridecanoyl, iso-C14) in the cytosol. isotetradecanoyl-CDPdiacylglycerol-serine O-phosphatidyltransferase (EC 2.7.8.8), encoded by ECW26_RS12255.
- proton + Phosphatidylserine (12-methyl-tridecanoyl, iso-C14) -> Carbon dioxide + Phosphatidylethanolamine (12-methyl-tridecanoyl, iso-C14) in the cytosol. isotetradecanoyl-phosphatidylserine decarboxylase (EC 4.1.1.65), encoded by ECW26_RS19165.
- Glycerol 3-phosphate + proton + fa3coa,Iso-C15:0 CoA Isopentadecanoyl-CoA -> 1-isopentadecanoyl-sn-glycerol 3-phosphate (13-methyl-tetradecanoyl, iso-C15) + Coenzyme A in the cytosol. isopentadecanoyl-glycerol-3-phosphate O-acyltransferase (EC 2.3.1.15), encoded by ECW26_RS18615 or (ECW26_RS0122200 and ECW26_RS04770).
- 1-isopentadecanoyl-sn-glycerol 3-phosphate (13-methyl-tetradecanoyl, iso-C15) + fa3coa,Iso-C15:0 CoA Isopentadecanoyl-CoA -> Coenzyme A + proton + 1,2-diisopentadecanoyl-sn-glycerol 3-phosphate (13-methyl-tetradecanoyl, iso-C15) in the cytosol. isopentadecanoyl-1-acylglycerol-3-phosphate O-acyltransferase (EC 2.3.1.51), encoded by ECW26_RS14155.
- CTP + proton + 1,2-diisopentadecanoyl-sn-glycerol 3-phosphate (13-methyl-tetradecanoyl, iso-C15) -> CDP-1,2-diisopentadecanoylglycerol (13-methyl-tetradecanoyl, iso-C15) + Diphosphate in the cytosol. isopentadecanoyl-phosphatidate cytidylyltransferase (EC 2.7.7.41), encoded by ECW26_RS03375 or ECW26_RS20870.
- CDP-1,2-diisopentadecanoylglycerol (13-methyl-tetradecanoyl, iso-C15) + Glycerol 3-phosphate -> CMP + proton + Phosphatidylglycerophosphate (13-methyltetradecanoyl, iso-C15) in the cytosol. isopentadecanoyl-CDPdiacylglycerolsn-glycerol-3-phosphate 3-phosphatidyltransferase (EC 2.7.8.5), encoded by ECW26_RS01145 or ECW26_RS0124665.
- Water + Phosphatidylglycerophosphate (13-methyltetradecanoyl, iso-C15) -> Phosphatidylglycerol (13-methyltetradecanoyl, iso-C15) + hydrogenphosphate in the cytosol. isopentadecanoyl-Phosphatidylglycerophosphate phosphohydrolase (EC 3.1.3.27), encoded by ECW26_RS0123645 or ECW26_RS04015.
- CDP-1,2-diisopentadecanoylglycerol (13-methyl-tetradecanoyl, iso-C15) + L-serine -> CMP + proton + Phosphatidylserine (13-methyl-tetradecanoyl, iso-C15) in the cytosol. isopentadecanoyl-CDPdiacylglycerol-serine O-phosphatidyltransferase (EC 2.7.8.8), encoded by ECW26_RS12255.
- proton + Phosphatidylserine (13-methyl-tetradecanoyl, iso-C15) -> Carbon dioxide + Phosphatidylethanolamine (13-methyl-tetradecanoyl, iso-C15) in the cytosol. isopentadecanoyl-phosphatidylserine decarboxylase (EC 4.1.1.65), encoded by ECW26_RS19165.
- Glycerol 3-phosphate + proton + fa6coa,Iso-C16:0 CoA Isohexadecanoyl-CoA -> 1-isohexadecanoyl-sn-glycerol 3-phosphate (14-methyl-pentadecanoyl, iso-C16) + Coenzyme A in the cytosol. isohexadecanoyl-glycerol-3-phosphate O-acyltransferase (EC 2.3.1.15), encoded by ECW26_RS18615 or (ECW26_RS0122200 and ECW26_RS04770).
- 1-isohexadecanoyl-sn-glycerol 3-phosphate (14-methyl-pentadecanoyl, iso-C16) + fa6coa,Iso-C16:0 CoA Isohexadecanoyl-CoA -> Coenzyme A + proton + 1,2-diisohexadecanoyl-sn-glycerol 3-phosphate (14-methyl-pentadecanoyl, iso-C16) in the cytosol. isohexadecanoyl-1-acylglycerol-3-phosphate O-acyltransferase (EC 2.3.1.51), encoded by ECW26_RS14155.
- CTP + proton + 1,2-diisohexadecanoyl-sn-glycerol 3-phosphate (14-methyl-pentadecanoyl, iso-C16) -> CDP-1,2-diisohexadecanoylglycerol (14-methyl-pentadecanoyl, iso-C16) + Diphosphate in the cytosol. isohexadecanoyl-phosphatidate cytidylyltransferase (EC 2.7.7.41), encoded by ECW26_RS03375 or ECW26_RS20870.
- CDP-1,2-diisohexadecanoylglycerol (14-methyl-pentadecanoyl, iso-C16) + Glycerol 3-phosphate -> CMP + proton + Phosphatidylglycerophosphate (14-methylpentadecanoyl, iso-C16) in the cytosol. isohexadecanoyl-CDPdiacylglycerolsn-glycerol-3-phosphate 3-phosphatidyltransferase (EC 2.7.8.5), encoded by ECW26_RS0124665 or ECW26_RS01145.
- Water + Phosphatidylglycerophosphate (14-methylpentadecanoyl, iso-C16) -> Phosphatidylglycerol (14-methylpentadecanoyl, iso-C16) + hydrogenphosphate in the cytosol. isohexadecanoyl-Phosphatidylglycerophosphate phosphohydrolase (EC 3.1.3.27), encoded by ECW26_RS0123645 or ECW26_RS04015.
- CDP-1,2-diisohexadecanoylglycerol (14-methyl-pentadecanoyl, iso-C16) + L-serine -> CMP + proton + Phosphatidylserine (14-methyl-pentadecanoyl, iso-C16) in the cytosol. isohexadecanoyl-CDPdiacylglycerol-serine O-phosphatidyltransferase (EC 2.7.8.8), encoded by ECW26_RS12255.
- proton + Phosphatidylserine (14-methyl-pentadecanoyl, iso-C16) -> Carbon dioxide + Phosphatidylethanolamine (14-methyl-pentadecanoyl, iso-C16) in the cytosol. isohexadecanoyl-phosphatidylserine decarboxylase (EC 4.1.1.65), encoded by ECW26_RS19165.
- Glycerol 3-phosphate + fa11coa, Iso-C17:0 CoA Isoheptadecanoyl-CoA -> 1-isoheptadecanoyl-sn-glycerol 3-phosphate (15-methyl-hexadecanoyl, iso-C17) + Coenzyme A in the cytosol. isoheptadecanoyl-glycerol-3-phosphate O-acyltransferase (EC 2.3.1.15), encoded by ECW26_RS18615 or (ECW26_RS04770 and ECW26_RS0122200).
- CTP + Glycerol 3-phosphate + proton -> CDPglycerol + Diphosphate in the cytosol. glycerol-3-phosphate cytidylyltransferase (EC 2.7.7.39), encoded by ECW26_RS08810.
- Glycerol 3-phosphate + Nicotinamide adenine dinucleotide <-> Dihydroxyacetone phosphate + proton + Nicotinamide adenine dinucleotide - reduced in the cytosol. Glycerol-3-Phosphate Dehydrogenase (NAD) (EC 1.1.1.94), encoded by ECW26_RS16670.
- Dihydroxyacetone phosphate + Water -> glycerone + hydrogenphosphate in the cytosol. Alkaline Phosphatase (EC 3.1.3.1), encoded by ECW26_RS08130.
- Glycerol 3-phosphate + Nicotinamide adenine dinucleotide phosphate -> Dihydroxyacetone phosphate + proton + Nicotinamide adenine dinucleotide phosphate - reduced in the cytosol. glycerol-3-phosphate dehydrogenase (NADP) (EC 1.1.1.94), encoded by ECW26_RS16670.
- Glycerol 3-phosphate + Ubiquinone-8 -> Dihydroxyacetone phosphate + Ubiquinol-8 in the cytosol. glycerol-3-phosphate dehydrogenase (ubiquinone-8) (EC 1.1.99.5), encoded by ECW26_RS15845 or (ECW26_RS10780 and ECW26_RS10775).
- Glycerol 3-phosphate + Menaquinone 8 -> Dihydroxyacetone phosphate + Menaquinol 8 in the cytosol. glycerol-3-phosphate dehydrogenase (menaquinone-8) (EC 1.1.99.5), encoded by ECW26_RS15845 or (ECW26_RS10780 and ECW26_RS10775).
- 2-Demethylmenaquinone 8 + Glycerol 3-phosphate -> 2-Demethylmenaquinol 8 + Dihydroxyacetone phosphate in the cytosol. glycerol-3-phosphate dehydrogenase (demethylmenaquinone-8) (EC 1.1.99.5), encoded by ECW26_RS15845 or (ECW26_RS10775 and ECW26_RS10780).
- Flavin adenine dinucleotide oxidized + Glycerol 3-phosphate -> Dihydroxyacetone phosphate + Flavin adenine dinucleotide reduced in the cytosol. glycerol 3 phosphate dehydrogenase FAD irreversible, encoded by ECW26_RS10780 or ECW26_RS15845 or ECW26_RS10775.
- CDP-1,2-diisoheptadecanoylglycerol (15-methyl-hexadecanoyl, iso-C17) + L-serine -> CMP + proton + Phosphatidylserine (15-methyl-hexadecanoyl, iso-C17) in the cytosol. isoheptadecanoyl-CDPdiacylglycerol-serine O-phosphatidyltransferase (EC 2.7.8.8), encoded by ECW26_RS12255.
- proton + Phosphatidylserine (15-methyl-hexadecanoyl, iso-C17) -> Carbon dioxide + Phosphatidylethanolamine (15-methyl-hexadecanoyl, iso-C17) in the cytosol. isoheptadecanoyl-phosphatidylserine decarboxylase (EC 4.1.1.65), encoded by ECW26_RS19165.
- ATP + Coenzyme A + Pimelate -> AMP + Pimeloyl-CoA + Diphosphate in the cytosol. 6-carboxyhexanoate-CoA ligase (EC 6.2.1.14), no gene assigned.
- 1,2-Diacyl-sn-glycerol (didodecanoyl, n-C12:0) + ATP -> ADP + proton + 1,2-didodecanoyl-sn-glycerol 3-phosphate in the cytosol. diacylglycerol kinase (n-C12:0) (EC 2.7.1.107), encoded by ECW26_RS0121480.
- 1,2-Diacyl-sn-glycerol (ditetradecanoyl, n-C14:0) + ATP -> ADP + proton + 1,2-ditetradecanoyl-sn-glycerol 3-phosphate in the cytosol. diacylglycerol kinase (n-C14:0) (EC 2.7.1.107), encoded by ECW26_RS0121480.
- 1,2-Diacyl-sn-glycerol (ditetradec-7-enoyl, n-C14:1) + ATP -> ADP + proton + 1,2-ditetradec-7-enoyl-sn-glycerol 3-phosphate in the cytosol. diacylglycerol kinase (n-C14:1) (EC 2.7.1.107), encoded by ECW26_RS0121480.
- 1,2-Diacyl-sn-glycerol (dihexadecanoyl, n-C16:0) + ATP -> ADP + proton + 1,2-dihexadecanoyl-sn-glycerol 3-phosphate in the cytosol. diacylglycerol kinase (n-C16:0) (EC 2.7.1.107), encoded by ECW26_RS0121480.
- 1,2-Diacyl-sn-glycerol (dihexadec-9-enoyl, n-C16:1) + ATP -> ADP + proton + 1,2-dihexadec-9-enoyl-sn-glycerol 3-phosphate in the cytosol. diacylglycerol kinase (n-C16:1) (EC 2.7.1.107), encoded by ECW26_RS0121480.
- 1,2-Diacyl-sn-glycerol (dioctadecanoyl, n-C18:0) + ATP -> ADP + proton + 1,2-dioctadecanoyl-sn-glycerol 3-phosphate in the cytosol. diacylglycerol kinase (n-C18:0) (EC 2.7.1.107), encoded by ECW26_RS0121480.
- 1,2-Diacyl-sn-glycerol (dioctadec-11-enoyl, n-C18:1) + ATP -> ADP + proton + 1,2-dioctadec-11-enoyl-sn-glycerol 3-phosphate in the cytosol. diacylglycerol kinase (n-C18:1) (EC 2.7.1.107), encoded by ECW26_RS0121480.
- sn-Glycero-3-phosphocholine + Water -> Choline + Glycerol 3-phosphate + proton in the cytosol. Glycerophosphodiester Phosphodiesterase (Glycerophosphocholine) (EC 3.1.4.2, 3.1.4.46), encoded by ECW26_RS15935 or ECW26_RS10765.
- 1,2-Dianteisoheptadecanoyl-sn-glycerol + ATP -> ADP + proton + 1,2-dianteisoheptadecanoyl-sn-glycerol 3-phosphate (14-methyl-hexadecanoyl, anteiso-C17) in the cytosol. anteisoheptadecanoyl-Diacylglycerol kinase (EC 2.7.1.107), encoded by ECW26_RS0121480.
- 1,2-Dianteisopentadecanoyl-sn-glycerol + ATP -> ADP + proton + 1,2-dianteisopentadecanoyl-sn-glycerol 3-phosphate (12-methyl-tetradecanoyl, anteiso-C15) in the cytosol. anteisopentadecanoyl-Diacylglycerol kinase (EC 2.7.1.107), encoded by ECW26_RS0121480.
- 1,2-Diisoheptadecanoyl-sn-glycerol + ATP -> ADP + proton + 1,2-diisoheptadecanoyl-sn-glycerol 3-phosphate (15-methyl-hexadecanoyl, iso-C17) in the cytosol. isoheptadecanoyl-Diacylglycerol kinase (EC 2.7.1.107), encoded by ECW26_RS0121480.
- 1,2-Diisohexadecanoyl-sn-glycerol + ATP -> ADP + proton + 1,2-diisohexadecanoyl-sn-glycerol 3-phosphate (14-methyl-pentadecanoyl, iso-C16) in the cytosol. isohexadecanoyl-Diacylglycerol kinase (EC 2.7.1.107), encoded by ECW26_RS0121480.
- 1,2-Diisopentadecanoyl-sn-glycerol + ATP -> ADP + proton + 1,2-diisopentadecanoyl-sn-glycerol 3-phosphate (13-methyl-tetradecanoyl, iso-C15) in the cytosol. isopentadecanoyl-Diacylglycerol kinase (EC 2.7.1.107), encoded by ECW26_RS0121480.
- 1,2-Diisotetradecanoyl-sn-glycerol + ATP -> ADP + proton + 1,2-diisotetradecanoyl-sn-glycerol 3-phosphate (12-methyl-tridecanoyl, iso-C14) in the cytosol. isotetradecanoyl-Diacylglycerol kinase (EC 2.7.1.107), encoded by ECW26_RS0121480.
- 1-Acyl-sn-glycero-3-phosphoethanolamine (n-C12:0) + Water -> laurate + sn-Glycero-3-phosphoethanolamine + proton in the cytosol. Lysophospholipase L1 (2-acylglycerophosphoethanolamine, n-C12:0) (EC 3.1.1.5), encoded by ECW26_RS17660.
- sn-Glycero-3-phosphoethanolamine + Water -> Ethanolamine + Glycerol 3-phosphate + proton in the cytosol. Glycerophosphodiester phosphodiesterase (Glycerophosphoethanolamine) (EC 3.1.4.46), encoded by ECW26_RS15935 or ECW26_RS10765.
- 1-Acyl-sn-glycero-3-phosphoethanolamine (n-C14:0) + Water -> sn-Glycero-3-phosphoethanolamine + proton + tetradecanoate (n-C14:0) in the cytosol. Lysophospholipase L1 (2-acylglycerophosphoethanolamine, n-C14:0) (EC 3.1.1.5), encoded by ECW26_RS17660.
- 1-Acyl-sn-glycero-3-phosphoethanolamine (n-C14:1) + Water -> sn-Glycero-3-phosphoethanolamine + proton + tetradecenoate (n-C14:1) in the cytosol. Lysophospholipase L1 (2-acylglycerophosphoethanolamine, n-C14:1) (EC 3.1.1.5), encoded by ECW26_RS17660.
- 1-Acyl-sn-glycero-3-phosphoethanolamine (n-C16:0) + Water -> sn-Glycero-3-phosphoethanolamine + proton + Hexadecanoate (n-C16:0) in the cytosol. Lysophospholipase L1 (2-acylglycerophosphoethanolamine, n-C16:0) (EC 3.1.1.5), encoded by ECW26_RS17660.
- 1-Acyl-sn-glycero-3-phosphoethanolamine (n-C16:1) + Water -> sn-Glycero-3-phosphoethanolamine + proton + Hexadecenoate (n-C16:1) in the cytosol. Lysophospholipase L1 (2-acylglycerophosphoethanolamine, n-C16:1) (EC 3.1.1.5), encoded by ECW26_RS17660.
- 1-Acyl-sn-glycero-3-phosphoethanolamine (n-C18:0) + Water -> sn-Glycero-3-phosphoethanolamine + proton + octadecanoate (n-C18:0) in the cytosol. Lysophospholipase L1 (2-acylglycerophosphoethanolamine, n-C18:0) (EC 3.1.1.5), encoded by ECW26_RS17660.
- 1-Acyl-sn-glycero-3-phosphoethanolamine (n-C18:1) + Water -> sn-Glycero-3-phosphoethanolamine + proton + octadecenoate (n-C18:1) in the cytosol. Lysophospholipase L1 (2-acylglycerophosphoethanolamine, n-C18:1) (EC 3.1.1.5), encoded by ECW26_RS17660.
- 1-Acyl-sn-glycero-3-phosphoglycerol (n-C12:0) + Water -> laurate + Glycerophosphoglycerol + proton in the cytosol. Lysophospholipase L1 (2-acylglycerophosphoglycerol, n-C12:0) (EC 3.1.1.5), encoded by ECW26_RS17660.
- Glycerophosphoglycerol + Water -> Glycerol 3-phosphate + Glycerol + proton in the cytosol. Glycerophosphodiester phosphodiesterase (Glycerophosphoglycerol) (EC 3.1.4.46), encoded by ECW26_RS15935 or ECW26_RS10765.
- 1-Acyl-sn-glycero-3-phosphoglycerol (n-C14:0) + Water -> Glycerophosphoglycerol + proton + tetradecanoate (n-C14:0) in the cytosol. Lysophospholipase L1 (2-acylglycerophosphoglycerol, n-C14:0) (EC 3.1.1.5), encoded by ECW26_RS17660.
- 1-Acyl-sn-glycero-3-phosphoglycerol (n-C14:1) + Water -> Glycerophosphoglycerol + proton + tetradecenoate (n-C14:1) in the cytosol. Lysophospholipase L1 (2-acylglycerophosphoglycerol, n-C14:1) (EC 3.1.1.5), encoded by ECW26_RS17660.
- 1-Acyl-sn-glycero-3-phosphoglycerol (n-C16:0) + Water -> Glycerophosphoglycerol + proton + Hexadecanoate (n-C16:0) in the cytosol. Lysophospholipase L1 (2-acylglycerophosphoglycerol, n-C16:0) (EC 3.1.1.5), encoded by ECW26_RS17660.
- 1-Acyl-sn-glycero-3-phosphoglycerol (n-C16:1) + Water -> Glycerophosphoglycerol + proton + Hexadecenoate (n-C16:1) in the cytosol. Lysophospholipase L1 (2-acylglycerophosphoglycerol, n-C16:1) (EC 3.1.1.5), encoded by ECW26_RS17660.
- 1-Acyl-sn-glycero-3-phosphoglycerol (n-C18:0) + Water -> Glycerophosphoglycerol + proton + octadecanoate (n-C18:0) in the cytosol. Lysophospholipase L1 (2-acylglycerophosphoglycerol, n-C18:0) (EC 3.1.1.5), encoded by ECW26_RS17660.
- 1-Acyl-sn-glycero-3-phosphoglycerol (n-C18:1) + Water -> Glycerophosphoglycerol + proton + octadecenoate (n-C18:1) in the cytosol. Lysophospholipase L1 (2-acylglycerophosphoglycerol, n-C18:1) (EC 3.1.1.5), encoded by ECW26_RS17660.
- 2-dodecanoyl-sn-glycerol 3-phosphate + Water -> laurate + Glycerol 3-phosphate + 2 proton in the cytosol. Lysophospholipase L2 (2-acylglycerophosphotidate, n-C12:0) (EC 3.1.1.5), encoded by ECW26_RS17660.
- 2-tetradecanoyl-sn-glycerol 3-phosphate + Water -> Glycerol 3-phosphate + 2 proton + tetradecanoate (n-C14:0) in the cytosol. Lysophospholipase L2 (2-acylglycerophosphotidate, n-C14:0) (EC 3.1.1.5), encoded by ECW26_RS17660.
- 2-tetradec-7-enoyl-sn-glycerol 3-phosphate + Water -> Glycerol 3-phosphate + 2 proton + tetradecenoate (n-C14:1) in the cytosol. Lysophospholipase L2 (2-acylglycerophosphotidate, n-C14:1) (EC 3.1.1.5), encoded by ECW26_RS17660.
- 2-hexadecanoyl-sn-glycerol 3-phosphate + Water -> Glycerol 3-phosphate + 2 proton + Hexadecanoate (n-C16:0) in the cytosol. Lysophospholipase L2 (2-acylglycerophosphotidate, n-C16:0) (EC 3.1.1.5), encoded by ECW26_RS17660.
- 2-hexadec-9-enoyl-sn-glycerol 3-phosphate + Water -> Glycerol 3-phosphate + 2 proton + Hexadecenoate (n-C16:1) in the cytosol. Lysophospholipase L2 (2-acylglycerophosphotidate, n-C16:1) (EC 3.1.1.5), encoded by ECW26_RS17660.
- 2-octadecanoyl-sn-glycerol 3-phosphate + Water -> Glycerol 3-phosphate + 2 proton + octadecanoate (n-C18:0) in the cytosol. Lysophospholipase L2 (2-acylglycerophosphotidate, n-C18:0) (EC 3.1.1.5), encoded by ECW26_RS17660.
- 2-octadec-11-enoyl-sn-glycerol 3-phosphate + Water -> Glycerol 3-phosphate + 2 proton + octadecenoate (n-C18:1) in the cytosol. Lysophospholipase L2 (2-acylglycerophosphotidate, n-C18:1) (EC 3.1.1.5), encoded by ECW26_RS17660.
- 2-Acyl-sn-glycero-3-phosphoethanolamine (n-C12:0) + Water -> laurate + sn-Glycero-3-phosphoethanolamine + proton in the cytosol. Lysophospholipase L2 (2-acylglycerophosphoethanolamine, n-C12:0) (EC 3.1.1.5), encoded by ECW26_RS17660.
- 2-Acyl-sn-glycero-3-phosphoethanolamine (n-C14:0) + Water -> sn-Glycero-3-phosphoethanolamine + proton + tetradecanoate (n-C14:0) in the cytosol. Lysophospholipase L2 (2-acylglycerophosphoethanolamine, n-C14:0) (EC 3.1.1.5), encoded by ECW26_RS17660.
- 2-Acyl-sn-glycero-3-phosphoethanolamine (n-C14:1) + Water -> sn-Glycero-3-phosphoethanolamine + proton + tetradecenoate (n-C14:1) in the cytosol. Lysophospholipase L2 (2-acylglycerophosphoethanolamine, n-C14:1) (EC 3.1.1.5), encoded by ECW26_RS17660.
- 2-Acyl-sn-glycero-3-phosphoethanolamine (n-C16:0) + Water -> sn-Glycero-3-phosphoethanolamine + proton + Hexadecanoate (n-C16:0) in the cytosol. Lysophospholipase L2 (2-acylglycerophosphoethanolamine, n-C16:0) (EC 3.1.1.5), encoded by ECW26_RS17660.
- 2-Acyl-sn-glycero-3-phosphoethanolamine (n-C16:1) + Water -> sn-Glycero-3-phosphoethanolamine + proton + Hexadecenoate (n-C16:1) in the cytosol. Lysophospholipase L2 (2-acylglycerophosphoethanolamine, n-C16:1) (EC 3.1.1.5), encoded by ECW26_RS17660.
- 2-Acyl-sn-glycero-3-phosphoethanolamine (n-C18:0) + Water -> sn-Glycero-3-phosphoethanolamine + proton + octadecanoate (n-C18:0) in the cytosol. Lysophospholipase L2 (2-acylglycerophosphoethanolamine, n-C18:0) (EC 3.1.1.5), encoded by ECW26_RS17660.
- 2-Acyl-sn-glycero-3-phosphoethanolamine (n-C18:1) + Water -> sn-Glycero-3-phosphoethanolamine + proton + octadecenoate (n-C18:1) in the cytosol. Lysophospholipase L2 (2-acylglycerophosphoethanolamine, n-C18:1) (EC 3.1.1.5), encoded by ECW26_RS17660.
- 2-Acyl-sn-glycero-3-phosphoglycerol (n-C12:0) + Water -> laurate + Glycerophosphoglycerol + proton in the cytosol. Lysophospholipase L2 (2-acylglycerophosphoglycerol, n-C12:0) (EC 3.1.1.5), encoded by ECW26_RS17660.
- 2-Acyl-sn-glycero-3-phosphoglycerol (n-C14:0) + Water -> Glycerophosphoglycerol + proton + tetradecanoate (n-C14:0) in the cytosol. Lysophospholipase L2 (2-acylglycerophosphoglycerol, n-C14:0) (EC 3.1.1.5), encoded by ECW26_RS17660.
- 2-Acyl-sn-glycero-3-phosphoglycerol (n-C14:1) + Water -> Glycerophosphoglycerol + proton + tetradecenoate (n-C14:1) in the cytosol. Lysophospholipase L2 (2-acylglycerophosphoglycerol, n-C14:1) (EC 3.1.1.5), encoded by ECW26_RS17660.
- 2-Acyl-sn-glycero-3-phosphoglycerol (n-C16:0) + Water -> Glycerophosphoglycerol + proton + Hexadecanoate (n-C16:0) in the cytosol. Lysophospholipase L2 (2-acylglycerophosphoglycerol, n-C16:0) (EC 3.1.1.5), encoded by ECW26_RS17660.
- 2-Acyl-sn-glycero-3-phosphoglycerol (n-C16:1) + Water -> Glycerophosphoglycerol + proton + Hexadecenoate (n-C16:1) in the cytosol. Lysophospholipase L2 (2-acylglycerophosphoglycerol, n-C16:1) (EC 3.1.1.5), encoded by ECW26_RS17660.
- 2-Acyl-sn-glycero-3-phosphoglycerol (n-C18:0) + Water -> Glycerophosphoglycerol + proton + octadecanoate (n-C18:0) in the cytosol. Lysophospholipase L2 (2-acylglycerophosphoglycerol, n-C18:0) (EC 3.1.1.5), encoded by ECW26_RS17660.
- 2-Acyl-sn-glycero-3-phosphoglycerol (n-C18:1) + Water -> Glycerophosphoglycerol + proton + octadecenoate (n-C18:1) in the cytosol. Lysophospholipase L2 (2-acylglycerophosphoglycerol, n-C18:1) (EC 3.1.1.5), encoded by ECW26_RS17660.

Subsystem: Glycerophospholipid metabolism